One subsystem of Lactobacillus oris DSM 4864 (Tjmoutinho/Lactobacillus), a genome-scale metabolic model of Limosilactobacillus oris DSM 4864: 12 reactions and 14 genes.
The model file names no subsystems; reactions are grouped by the subsystem or pathway that their identifiers have in BiGG, VMH, KEGG or MetaCyc, so a group may be only a fragment of its pathway.

- H2O + NADP + 4-Oxobutanoate → NADPH + Succinate + 2 H+ in the cytosol. Succinate-semialdehyde:NADP+ oxidoreductase (EC 1.2.1.16, 1.2.1.79), encoded by 1423779_._3_._peg_._1114 or 1423779_._3_._peg_._219.
- H2O + N-Acetyl-L-aspartate ⇌ Acetate + L-Aspartate in the cytosol. N-Acetyl-L-aspartate amidohydrolase (EC 3.5.1.15), encoded by 1423779_._3_._peg_._748.
- ATP + NH3 + L-Aspartate → PPi + AMP + 2 H+ + L-Asparagine in the cytosol. L-Aspartate:ammonia ligase (AMP-forming) (EC 6.3.1.1, 6.3.5.4), encoded by 1423779_._3_._peg_._1250.
- 2-Oxoglutarate + L-Aspartate ⇌ L-Glutamate + Oxaloacetate in the cytosol. L-Aspartate:2-oxoglutarate aminotransferase (EC 2.6.1.1), encoded by 1423779_._3_._peg_._1346.
- ATP + NH3 + L-Glutamate → ADP + Phosphate + L-Glutamine + H+ in the cytosol. L-Glutamate:ammonia ligase (ADP-forming) (EC 6.3.1.2), encoded by 1423779_._3_._peg_._1008.
- H2O + L-Glutamine → NH3 + L-Glutamate in the cytosol. L-Glutamine amidohydrolase (EC 3.5.1.2, 3.5.1.38, 6.3.5.4), encoded by 1423779_._3_._peg_._1742 or 1423779_._3_._peg_._1890.
- L-Glutamate + H+ → CO2 + GABA in the cytosol. L-glutamate 1-carboxy-lyase (4-aminobutanoate-forming) (EC 4.1.1.15), encoded by 1423779_._3_._peg_._722.
- ATP + L-Aspartate + Citrulline ⇌ PPi + AMP + 2 H+ + L-Argininosuccinate in the cytosol. L-Citrulline:L-aspartate ligase (AMP-forming) (EC 6.3.4.5), encoded by 1423779_._3_._peg_._278.
- L-Argininosuccinate ⇌ L-Arginine + Fumarate in the cytosol. 2-(Nomega-L-arginino)succinate arginine-lyase (fumarate-forming) (EC 4.3.2.1), encoded by 1423779_._3_._peg_._277.
- H2O + NAD + 4-Oxobutanoate → NADH + Succinate + 2 H+ in the cytosol. Succinate-semialdehyde:NAD+ oxidoreductase (EC 1.2.1.16, 1.2.1.24), encoded by 1423779_._3_._peg_._1114 or 1423779_._3_._peg_._219.
- H2O + 2 ATP + CO2 + NH3 ⇌ 2 ADP + Phosphate + 3 H+ + Carbamoylphosphate in the cytosol. Carbon-dioxide:ammonia ligase (ADP-forming,carbamate-phosphorylating) (EC 6.3.4.16, 6.3.4.16-), encoded by 1423779_._3_._peg_._580.
- H2O + NAD + L-Alanine ⇌ NADH + NH3 + Pyruvate + H+ in the cytosol. L-Alanine:NAD+ oxidoreductase (deaminating) (EC 1.4.1.1), encoded by 1423779_._3_._peg_._1565 or 1423779_._3_._peg_._344.

Subsystem: Alanine, aspartate and glutamate metabolism